# Sulfur metabolism - Citrobacter sp. Y3
KEGG pathway ciy00920
Organism: Citrobacter sp. Y3 (Prokaryotes > Bacteria > Enterobacteria > Citrobacter)
Projected from a reference pathway through KEGG orthologs, so not all of it need apply to this organism.
Only part of this genome's gene assignments is listed here.
Class: Metabolism > Energy metabolism

Assimilatory sulfate reduction, sulfate => H2S (module M00176, complete in this genome)
(1) Sulfate <=> Adenylyl sulfate. ATP + Sulfate <=> Diphosphate + Adenylyl sulfate (R00529, EC 2.7.7.4). Catalysed by sulfate adenylyltransferase subunit 1: cysN (HAP28_20190); sulfate adenylyltransferase subunit 2: cysD (HAP28_20195).
(2) Adenylyl sulfate => 3'-Phosphoadenylyl sulfate. ATP + Adenylyl sulfate <=> ADP + 3'-Phosphoadenylyl sulfate (R00509, EC 2.7.1.25). Catalysed by adenylylsulfate kinase: cysC (HAP28_20185).
(3) 3'-Phosphoadenylyl sulfate => Sulfite. Thioredoxin + 3'-Phosphoadenylyl sulfate <=> Thioredoxin disulfide + Sulfite + Adenosine 3',5'-bisphosphate (R02021, EC 1.8.4.8). Catalysed by phosphoadenosine phosphosulfate reductase: cysH (HAP28_20205).
(4) Sulfite <=> Hydrogen sulfide. Hydrogen sulfide + 3 NADP+ + 3 H2O <=> Sulfite + 3 NADPH + 3 H+ (R00858, EC 1.8.1.2). Catalysed by sulfite reductase (NADPH) flavoprotein alpha-component: cysJ (HAP28_20215); sulfite reductase (NADPH) hemoprotein beta-component: cysI (HAP28_20210).

Cysteine biosynthesis, serine => cysteine (module M00021, complete in this genome)
(1) L-Serine => O-Acetyl-L-serine. L-Serine + Acetyl-CoA <=> O-Acetyl-L-serine + CoA (R00586, EC 2.3.1.30). Catalysed by serine O-acetyltransferase: cysE (HAP28_00810).
(2) O-Acetyl-L-serine + Hydrogen sulfide => L-Cysteine. O-Acetyl-L-serine + Hydrogen sulfide <=> L-Cysteine + Acetate (R00897, EC 2.5.1.47). Catalysed by cysteine synthase: cysK (HAP28_13670).

Further reactions
3'-Phosphoadenylyl sulfate => Adenylyl sulfate. 3'-Phosphoadenylyl sulfate + H2O <=> Adenylyl sulfate + Orthophosphate (R00508, EC 3.1.3.7). Catalysed by 3'(2'), 5'-bisphosphate nucleotidase: cysQ (HAP28_22240).
O-Succinyl-L-homoserine + Hydrogen sulfide => Succinate + L-Homocysteine. O-Succinyl-L-homoserine + Hydrogen sulfide <=> L-Homocysteine + Succinate (R01288, EC 2.5.1.48). Catalysed by cystathionine gamma-synthase: metB (HAP28_23850).
Dimethyl sulfoxide => Dimethyl sulfide. Dimethyl sulfide + Menaquinone + H2O <=> Dimethyl sulfoxide + Menaquinol (R09501, EC 1.8.5.3). Catalysed by anaerobic dimethyl sulfoxide reductase subunit B: dmsB (HAP28_09155), dmsB (HAP28_11705), dmsB (HAP28_22780).
Thiosulfate => Sulfite. Thiosulfate + Cyanide ion <=> Sulfite + Thiocyanate (R01931, EC 2.8.1.1). Catalysed by thiosulfate/3-mercaptopyruvate sulfurtransferase: sseA (HAP28_18740); thiosulfate sulfurtransferase: glpE (HAP28_01820).
Tetrathionate => Thiosulfate. Tetrathionate + 2 e- <=> 2 Thiosulfate (R10150). Catalysed by tetrathionate reductase subunit A: ttrA (HAP28_11210); tetrathionate reductase subunit B: ttrB (HAP28_11220); tetrathionate reductase subunit C: ttrC (HAP28_11215).
L-Homoserine => O-Succinyl-L-homoserine. Succinyl-CoA + L-Homoserine <=> CoA + O-Succinyl-L-homoserine (R01777, EC 2.3.1.46). Catalysed by homoserine O-succinyltransferase/O-acetyltransferase: metA (HAP28_23425).
Taurine => Sulfite. Taurine + 2-Oxoglutarate + Oxygen <=> Sulfite + Aminoacetaldehyde + Succinate + CO2 (R05320, EC 1.14.11.17). Catalysed by taurine dioxygenase: tauD (HAP28_06415).
Alkanesulfonate => Sulfite. Alkanesulfonate + Reduced FMN + Oxygen <=> Aldehyde + FMN + Sulfite + H2O (R07210, EC 1.14.14.5). Catalysed by FMN reductase: ssuE (HAP28_09350); alkanesulfonate monooxygenase: ssuD (HAP28_09340).
Methanesulfonic acid => Sulfite. Methanesulfonic acid + Reduced FMN + Oxygen <=> FMN + Sulfite + H2O + Formaldehyde (R10206, EC 1.14.14.34, 1.14.14.5). Catalysed by FMN reductase: ssuE; alkanesulfonate monooxygenase: ssuD.

Other genes on the map
cysT (HAP28_18340): sulfate/thiosulfate transport system permease protein [K02046]
cysP (HAP28_18345): sulfate/thiosulfate transport system substrate-binding protein [K02048]
tauB (HAP28_06405): taurine transport system ATP-binding protein [K10831; EC 7.6.2.7]
tauA (HAP28_06400): taurine transport system substrate-binding protein [K15551]
tauC (HAP28_06410): taurine ABC transporter permease TauC [K15552]
ssuC (HAP28_09335): sulfonate transport system permease protein [K15554]
ssuB (HAP28_09330): sulfonate transport system ATP-binding protein [K15555; EC 7.6.2.14]
sbp (HAP28_23985): sulfate/thiosulfate transport system substrate-binding protein [K23163]

Modules complete in this genome
Cysteine biosynthesis, serine => cysteine (M00021)
Assimilatory sulfate reduction, sulfate => H2S (M00176)
